One subsystem of SRR9275517.asm1 (Gibbons-Lab/2021_microbiome_course_data), a genome-scale metabolic model of an organism or community that the file does not name: 8 reactions and 3 genes.
The model file names no subsystems; reactions are grouped by the subsystem or pathway that their identifiers have in BiGG, VMH, KEGG or MetaCyc, so a group may be only a fragment of its pathway.

reaction | equation | compartment | EC | gene rule | PMID
HMEDS | 2-C-methyl-D-erythritol 2,4-cyclodiphosphate + 2 Reduced ferredoxin => 2 Oxidized ferredoxin + H2O + Hmbpp c | cytosol | - | k141_39_252 | -
HMEDR | 2 H+ + Hmbpp c + NADH => H2O + Isopentenyl diphosphate + NAD+ | cytosol | - | k141_39_141 | -
DCPDPS | Farnesyl diphosphate + 7 Isopentenyl diphosphate => (E,E,E,E,E,E,E,Z,Z) Decaprenyl diphosphate + 7 Diphosphate | cytosol | - | - | -
UDPDPS2 | (E,E,E,E,E,E,E,Z,Z) Decaprenyl diphosphate + Isopentenyl diphosphate + H+ => Diphosphate + Undecaprenyl diphosphate | cytosol | - | k141_39_249 | -
Decaprenyl synthase | Farnesyl diphosphate + 7 Isopentenyl diphosphate => All trans Decaprenyl diphosphate + 7 Diphosphate | cytosol | 2.5.1.91 | k141_39_249 | -
Undecaprenyl-diphosphate synthase | All trans Decaprenyl diphosphate + Isopentenyl diphosphate + H+ => Diphosphate + Undecaprenyl diphosphate | cytosol | - | k141_39_249 | -
IPDPUDCT | Geranylgeranyl diphosphate + 7 Isopentenyl diphosphate + H+ => 7 Diphosphate + Undecaprenyl diphosphate | cytosol | - | k141_39_249 | -
2C-methyl-D-erythritol 2,4 cyclodiphosphate dehydratase | 2-C-methyl-D-erythritol 2,4-cyclodiphosphate + H+ => 1-hydroxy-2-methyl-2-(E)-butenyl 4-diphosphate + H2O | cytosol | - | k141_39_252 | -

Subsystem: Polyprenyl Metabolism